Reactions with no subsystem in an organism or community that the file does not name (part 1 of 3)
Subsystem of Automatically generated from KEGG database (eljungqvist/eciGEL), a genome-scale metabolic model of an organism or community that the file does not name. It holds 845 reactions and 630 genes.

- 2 H2O [cytosol] + 2 ATP [cytosol] + p-aminobenzoate_e [extracellular] → 2 ADP [cytosol] + 2 Orthophosphate [cytosol] + 2 H+ [cytosol] + 4-Aminobenzoate [cytosol]. Aminobenzoate_import, no gene assigned.
- H2O + CO2 → H2CO3 in the cytosol. CO2toH2Carbonate, no gene assigned.
- H2CO3 → H2O + CO2 in the cytosol. (reversible), no gene assigned.
- H2CO3 → H+ + HCO3- in the cytosol. H2CarbonatetoCarbonate, no gene assigned.
- H+ + HCO3- → H2CO3 in the cytosol. (reversible), no gene assigned.
- ATP + H+ + L-Threonine + HCO3- + 0.925172 prot_AKU26633.1 → H2O + Diphosphate + L-Threonylcarbamoyladenylate in the cytosol. ATP:L-threonyl,bicarbonate adenylyltransferase (EC 2.7.7.87), encoded by IB49_09425. Included by getKEGGModelForOrganism (using HMMs)
- H2O + Diphosphate + L-Threonylcarbamoyladenylate + 1.47079 prot_AKU26633.1 → ATP + H+ + L-Threonine + HCO3- in the cytosol. ATP:L-threonyl,bicarbonate adenylyltransferase (reversible) (EC 2.7.7.87), encoded by IB49_09425. Included by getKEGGModelForOrganism (using HMMs)
- 18.455 H2O + 9.2275 ATP + 0.5669 L-Glutamate + 0.8787 Glycine + 1.075 L-Alanine + 18.455 GTP + 0.5813 L-Lysine + 0.4037 L-Aspartate + 0.4253 L-Arginine + 0.5674 L-Glutamine + 0.4 L-Serine + 0.2087 L-Methionine + 0.1181 L-Tryptophan + 0.2884 L-Phenylalanine + 0.2455 L-Tyrosine + 0.1317 L-Cysteine + 0.7333 L-Leucine + 0.1727 L-Histidine + 0.3865 L-Proline + 0.4042 L-Asparagine + 0.6649 L-Valine + 0.4961 L-Threonine + 0.4789 L-Isoleucine → 18.455 Orthophosphate + 9.2275 Diphosphate + 9.2275 AMP + 18.455 GDP + 1.146 Protein in the cytosol. Protein biosynthesis pseudoreaction, no gene assigned.
- 30 H2O + 30 ATP + 0.04 Cellmembrane + 0.11 Cellwall + 0.028 CofactorPool + 0.02 DNA + 0.012 Glycogen + 0.51 Protein + 0.28 RNA → Biomass + 30 ADP + 30 Orthophosphate + 30 H+ in the cytosol. Biomass pseudoreaction, no gene assigned.
- ATP + HCO3- + 1.23647 prot_AKU27644.1 → ADP + Carboxyphosphate in the cytosol. ATP:HCO3- phosphotransferase (EC 6.3.5.5), encoded by IB49_16005. Included by getKEGGModelForOrganism (using HMMs)
- ADP + Carboxyphosphate + 1.24673 prot_AKU27644.1 → ATP + HCO3- in the cytosol. ATP:HCO3- phosphotransferase (reversible) (EC 6.3.5.5), encoded by IB49_16005. Included by getKEGGModelForOrganism (using HMMs)
- ATP + HCO3- + 0.443082 prot_AKU27643.1 → ADP + Carboxyphosphate in the cytosol. ATP:HCO3- phosphotransferase (EC 6.3.5.5), encoded by IB49_16000. Included by getKEGGModelForOrganism (using HMMs)
- ADP + Carboxyphosphate + 0.497006 prot_AKU27643.1 → ATP + HCO3- in the cytosol. ATP:HCO3- phosphotransferase (reversible) (EC 6.3.5.5), encoded by IB49_16000. Included by getKEGGModelForOrganism (using HMMs)
- ATP + HCO3- + 2.55388 prot_AKU27370.1 → ADP + Carboxyphosphate in the cytosol. ATP:HCO3- phosphotransferase (EC 6.3.5.5), encoded by IB49_14300. Included by getKEGGModelForOrganism (using HMMs)
- ADP + Carboxyphosphate + 0.199328 prot_AKU27370.1 → ATP + HCO3- in the cytosol. ATP:HCO3- phosphotransferase (reversible) (EC 6.3.5.5), encoded by IB49_14300. Included by getKEGGModelForOrganism (using HMMs)
- Ammonia + Carboxyphosphate + 0.246749 prot_AKU27644.1 → Orthophosphate + H+ + Carbamate in the cytosol. R10949_EXP_1 (EC 6.3.5.5), encoded by IB49_16005. Included by getKEGGModelForOrganism (using HMMs)
- Orthophosphate + H+ + Carbamate + 3.52554 prot_AKU27644.1 → Ammonia + Carboxyphosphate in the cytosol. (reversible) (EC 6.3.5.5), encoded by IB49_16005. Included by getKEGGModelForOrganism (using HMMs)
- Ammonia + Carboxyphosphate + 0.0333903 prot_AKU27643.1 → Orthophosphate + H+ + Carbamate in the cytosol. R10949_EXP_2 (EC 6.3.5.5), encoded by IB49_16000. Included by getKEGGModelForOrganism (using HMMs)
- Orthophosphate + H+ + Carbamate + 1.38139 prot_AKU27643.1 → Ammonia + Carboxyphosphate in the cytosol. (reversible) (EC 6.3.5.5), encoded by IB49_16000. Included by getKEGGModelForOrganism (using HMMs)
- Ammonia + Carboxyphosphate + 0.131979 prot_AKU27370.1 → Orthophosphate + H+ + Carbamate in the cytosol. R10949_EXP_3 (EC 6.3.5.5), encoded by IB49_14300. Included by getKEGGModelForOrganism (using HMMs)
- Orthophosphate + H+ + Carbamate + 2.14281 prot_AKU27370.1 → Ammonia + Carboxyphosphate in the cytosol. (reversible) (EC 6.3.5.5), encoded by IB49_14300. Included by getKEGGModelForOrganism (using HMMs)
- 0.763 dATP + 0.793 dGTP + 0.903 dCTP + 0.824 dTTP → 3.3 Diphosphate + DNA in the cytosol. DNA pseudoreaction, no gene assigned.
- 2 H2O [cytosol] + 2 ATP [cytosol] + Folate_e [extracellular] → 2 ADP [cytosol] + 2 Orthophosphate [cytosol] + 2 H+ [cytosol] + Folate [cytosol]. Folate_import, no gene assigned.
- NAD+ + 0.054 NADP+ + 0.013 CoA + 0.013 FAD + 0.04 Pyridoxal phosphate + 0.025 S-Adenosyl-L-methionine + 0.16 Heme + 0.022 FMN + 0.4 Biotin + 0.22 Folate → CofactorPool in the cytosol. Cofactor pool pseudoreaction, no gene assigned.
- 2 H2O [cytosol] + 2 ATP [cytosol] + Galactose_e [extracellular] → 2 ADP [cytosol] + 2 Orthophosphate [cytosol] + 2 H+ [cytosol] + D-Galactose [cytosol]. Galactose_import, no gene assigned.
- ADP-glucose → ADP + 0.162 Glycogen in the cytosol. Glycogen pseudoreaction, no gene assigned.
- 2 H2O [cytosol] + 2 ATP [cytosol] + Fe_e [extracellular] → 2 ADP [cytosol] + 2 Orthophosphate [cytosol] + 2 H+ [cytosol] + Fe2+ [cytosol]. Iron_import, no gene assigned.
- S-Adenosyl-L-homocysteine + L-Methionine + 2 Oxidized flavodoxin + 5'-Deoxyadenosine + Fe2+ + Anaerobilin + 0.0212157 prot_AKU25812.1 → 2 S-Adenosyl-L-methionine + Heme + 2 Reduced flavodoxin in the cytosol. S-adenosyl-L-methionine:protoheme C-methyltransferase (anaerobilin-producing) (reversible) (EC 2.1.1.342), encoded by IB49_04340. Included by getKEGGModelForOrganism (using HMMs)
- S-Adenosyl-L-methionine + H+ + 0.761229 prot_AKU26024.1 → CO2 + S-Adenosylmethioninamine in the cytosol. S-adenosylmethionine decarboxylase (EC 4.1.1.50), encoded by IB49_05515.
- 2 S-Adenosyl-L-methionine + Heme + 2 Reduced flavodoxin + 0.119377 prot_AKU25812.1 → S-Adenosyl-L-homocysteine + L-Methionine + 2 Oxidized flavodoxin + 5'-Deoxyadenosine + Fe2+ + Anaerobilin in the cytosol. S-adenosyl-L-methionine:protoheme C-methyltransferase (anaerobilin-producing) (EC 2.1.1.342), encoded by IB49_04340. Included by getKEGGModelForOrganism (using HMMs)
- 2 H2O [cytosol] + 2 ATP [cytosol] + Nicotinicacid_e [extracellular] → 2 ADP [cytosol] + 2 Orthophosphate [cytosol] + 2 H+ [cytosol] + Nicotinate [cytosol]. Nicotinate_import, no gene assigned.
- Undecaprenyl-diphospho-N-acetylmuramoyl-(N-acetylglucosamine)-L-alanyl-D-glutamyl-meso-2,6-diaminopimeloyl-D-alanyl-D-alanine → di-trans,poly-cis-Undecaprenyl diphosphate + Peptidoglycan in the cytosol. Peptidoglycan pseudoreaction, no gene assigned.
- 0.45 Peptidoglycan + 0.55 Teichuronic_acid → Cellwall in the cytosol. Cell wall pseudoreaction, no gene assigned.
- 2 H2O [cytosol] + 2 ATP [cytosol] + Pyridoxine_e [extracellular] → 2 ADP [cytosol] + 2 Orthophosphate [cytosol] + 2 H+ [cytosol] + Pyridoxine [cytosol]. PyrHCl_import, no gene assigned.
- 0.726 ATP + 0.756 GTP + 0.855 CTP + 0.781 UTP → 3.1 Diphosphate + RNA in the cytosol. RNA pseudoreaction, no gene assigned.
- 2 UDP-glucuronate + 2 UDP-N-acetyl-D-galactosamine → 3 UDP + 3 H+ + UMP + 0.8366 Teichuronic_acid in the cytosol. Teichuronic acid pseudoreaction, no gene assigned.
- UMP + N,N'-Diacetyl-alpha-D-bacillosaminyldiphospho-tritrans,heptacis-undecaprenol + 0.354126 prot_AKU26581.1 → UDP-N,N'-Diacetylbacillosamine + tritrans,heptacis-Undecaprenyl phosphate in the cytosol. UDP-N,N'-diacetylbacillosamine:tritrans,heptacis-undecaprenyl-phosphate N,N'-diacetylbacillosamine transferase (reversible) (EC 2.7.8.36), encoded by IB49_09150. Included by getKEGGModelForOrganism (using HMMs)
- UDP-N,N'-Diacetylbacillosamine + tritrans,heptacis-Undecaprenyl phosphate + 0.0999164 prot_AKU26581.1 → UMP + N,N'-Diacetyl-alpha-D-bacillosaminyldiphospho-tritrans,heptacis-undecaprenol in the cytosol. UDP-N,N'-diacetylbacillosamine:tritrans,heptacis-undecaprenyl-phosphate N,N'-diacetylbacillosamine transferase (EC 2.7.8.36), encoded by IB49_09150. Included by getKEGGModelForOrganism (using HMMs)
- 2 H2O [cytosol] + 2 ATP [cytosol] + Thiamine_e [extracellular] → 2 ADP [cytosol] + 2 Orthophosphate [cytosol] + 2 H+ [cytosol] + Thiamine [cytosol]. Thiamine_import, no gene assigned.
- 2 H2O [cytosol] + 2 ATP [cytosol] + VitB12_e [extracellular] → 2 ADP [cytosol] + 2 Orthophosphate [cytosol] + 2 H+ [cytosol] + Cob(I)alamin [cytosol]. VitB12_import, no gene assigned.
- prot_pool → prot_AKU25202.1 in the cytosol. usage_prot_AKU25202.1, encoded by IB49_00155.
- prot_pool → prot_AKU25211.1 in the cytosol. usage_prot_AKU25211.1, encoded by IB49_00225.
- prot_pool → prot_AKU25213.1 in the cytosol. usage_prot_AKU25213.1, encoded by IB49_00235.
- prot_pool → prot_AKU25214.1 in the cytosol. usage_prot_AKU25214.1, encoded by IB49_00240.
- prot_pool → prot_AKU25217.1 in the cytosol. usage_prot_AKU25217.1, encoded by IB49_00260.
- prot_pool → prot_AKU25227.1 in the cytosol. usage_prot_AKU25227.1, encoded by IB49_00320.
- prot_pool → prot_AKU25230.1 in the cytosol. usage_prot_AKU25230.1, encoded by IB49_00335.
- prot_pool → prot_AKU25231.1 in the cytosol. usage_prot_AKU25231.1, encoded by IB49_00340.
- prot_pool → prot_AKU25232.1 in the cytosol. usage_prot_AKU25232.1, encoded by IB49_00345.
- prot_pool → prot_AKU25273.1 in the cytosol. usage_prot_AKU25273.1, encoded by IB49_00660.
- prot_pool → prot_AKU25275.1 in the cytosol. usage_prot_AKU25275.1, encoded by IB49_00680.
- prot_pool → prot_AKU25276.1 in the cytosol. usage_prot_AKU25276.1, encoded by IB49_00695.
- prot_pool → prot_AKU25281.1 in the cytosol. usage_prot_AKU25281.1, encoded by IB49_00730.
- ADP [cytosol] + Orthophosphate [cytosol] + 4 H_e [extracellular] + 0.00510122 prot_AKU25281.1 [cytosol] + 0.00649263 prot_AKU26616.1 [cytosol] + 0.0231419 prot_AKU26617.1 [cytosol] + 0.0142014 prot_AKU26618.1 [cytosol] + 0.024482 prot_AKU26619.1 [cytosol] + 0.00878471 prot_AKU26620.1 [cytosol] + 0.00897418 prot_AKU26621.1 [cytosol] + 0.00312517 prot_AKU26622.1 [cytosol] + 0.0116659 prot_AKU26623.1 [cytosol] + 0.00584765 prot_AKU26624.1 [cytosol] + 0.0204694 prot_AKU27702.1 [cytosol] → H2O [cytosol] + ATP [cytosol] + 3 H+ [cytosol]. ATP_Synthase, encoded by IB49_09335 and IB49_09340 and IB49_09345 and IB49_09350 and IB49_09355 and IB49_09360 and IB49_09365 and IB49_09370 and IB49_09375 and IB49_16340 and IB49_00730.
- prot_pool → prot_AKU25290.1 in the cytosol. usage_prot_AKU25290.1, encoded by IB49_00840.
- prot_pool → prot_AKU25292.1 in the cytosol. usage_prot_AKU25292.1, encoded by IB49_00850.
- prot_pool → prot_AKU25301.1 in the cytosol. usage_prot_AKU25301.1, encoded by IB49_00900.
- prot_pool → prot_AKU25302.1 in the cytosol. usage_prot_AKU25302.1, encoded by IB49_00910.
- prot_pool → prot_AKU25306.1 in the cytosol. usage_prot_AKU25306.1, encoded by IB49_00970.
- prot_pool → prot_AKU25307.1 in the cytosol. usage_prot_AKU25307.1, encoded by IB49_00975.
- prot_pool → prot_AKU25308.1 in the cytosol. usage_prot_AKU25308.1, encoded by IB49_00980.
- prot_pool → prot_AKU25309.1 in the cytosol. usage_prot_AKU25309.1, encoded by IB49_00990.
- prot_pool → prot_AKU25310.1 in the cytosol. usage_prot_AKU25310.1, encoded by IB49_00995.
- prot_pool → prot_AKU25311.1 in the cytosol. usage_prot_AKU25311.1, encoded by IB49_01005.
- prot_pool → prot_AKU25312.1 in the cytosol. usage_prot_AKU25312.1, encoded by IB49_01010.
- prot_pool → prot_AKU25313.1 in the cytosol. usage_prot_AKU25313.1, encoded by IB49_01015.
- prot_pool → prot_AKU25314.1 in the cytosol. usage_prot_AKU25314.1, encoded by IB49_01020.
- prot_pool → prot_AKU25315.1 in the cytosol. usage_prot_AKU25315.1, encoded by IB49_01030.
- prot_pool → prot_AKU25324.1 in the cytosol. usage_prot_AKU25324.1, encoded by IB49_01085.
- prot_pool → prot_AKU25328.1 in the cytosol. usage_prot_AKU25328.1, encoded by IB49_01105.
- prot_pool → prot_AKU25334.1 in the cytosol. usage_prot_AKU25334.1, encoded by IB49_01145.
- prot_pool → prot_AKU25335.1 in the cytosol. usage_prot_AKU25335.1, encoded by IB49_01150.
- prot_pool → prot_AKU25337.1 in the cytosol. usage_prot_AKU25337.1, encoded by IB49_01160.
- prot_pool → prot_AKU25339.1 in the cytosol. usage_prot_AKU25339.1, encoded by IB49_01175.
- prot_pool → prot_AKU25345.1 in the cytosol. usage_prot_AKU25345.1, encoded by IB49_01210.
- Phosphoenolpyruvate [cytosol] + Fructose_e [extracellular] + 1.43583 prot_AKU25345.1 [cytosol] + 1.38727 prot_AKU27525.1 [cytosol] → Pyruvate [cytosol] + D-Fructose 1-phosphate [cytosol]. Phosphotransferase system Fructose, encoded by IB49_01210 and IB49_15255.
- 2 Pyruvate + H+ + 0.0237346 prot_AKU25962.1 + 0.0780817 prot_AKU25963.1 → CO2 + 2-Acetolactate in the cytosol. pyruvate:pyruvate acetaldehydetransferase (decarboxylating); (EC 2.2.1.6), encoded by IB49_05185 and IB49_05180. Included by getKEGGModelForOrganism (using HMMs)
- NADPH + H+ + 2-Acetolactate + 1.34333 prot_AKU25961.1 → NADP+ + 2,3-Dihydroxy-3-methylbutanoate in the cytosol. 2,3-Dihydroxy-3-methylbutanoate:NADP+ oxidoreductase (isomerizing) (EC 1.1.1.86), encoded by IB49_05175. Included by getKEGGModelForOrganism (using HMMs)
- 2,3-Dihydroxy-3-methylbutanoate + 0.451404 prot_AKU25466.1 → H2O + 3-Methyl-2-oxobutanoic acid in the cytosol. 2,3-Dihydroxy-3-methylbutanoate hydro-lyase (EC 4.2.1.9), encoded by IB49_02040. Included by getKEGGModelForOrganism (using HMMs)
- NADP+ + 2,3-Dihydroxy-3-methylbutanoate + 1.15143 prot_AKU25961.1 → NADPH + H+ + 2-Acetolactate in the cytosol. 2,3-Dihydroxy-3-methylbutanoate:NADP+ oxidoreductase (isomerizing) (reversible) (EC 1.1.1.86), encoded by IB49_05175. Included by getKEGGModelForOrganism (using HMMs)
- NAD+ + CoA + Pyruvate + 0.00713753 prot_AKU25700.1 + 0.00713753 prot_AKU26498.1 + 0.00713753 prot_AKU27572.1 + 0.00713753 prot_AKU27573.1 + 0.00713753 prot_AKU27574.1 → NADH + CO2 + Acetyl-CoA in the cytosol. pyruvate:NAD+ 2-oxidoreductase (CoA-acetylating); (EC 1.2.4.1, 1.8.1.4, 2.3.1.12), encoded by IB49_08605 and IB49_15580 and IB49_15575 and IB49_03685 and IB49_15570. Included by getKEGGModelForOrganism (using HMMs)
- Acetyl-CoA + 2-Oxoglutarate + 1.63418 prot_AKU25960.1 → CoA + H+ + trans-Homoaconitate in the cytosol. alpha-ketoglutarate:CoA ligase, encoded by IB49_05170. Included by getKEGGModelForOrganism (using HMMs)
- Pyruvate + L-Glutamate + 0.355582 prot_Pseudoprot12 → 2-Oxoglutarate + L-Alanine in the cytosol. Alanine transaminase (reversible) (EC 2.6.1.2), encoded by IB49_13625.
- 2-Oxoglutarate + L-Alanine + 1.09814 prot_Pseudoprot12 → Pyruvate + L-Glutamate in the cytosol. Alanine transaminase (EC 2.6.1.2), encoded by IB49_13625.
- ATP + NADPH + L-Glutamate + H+ + 2.56232 prot_AKU25949.1 → NADP+ + Diphosphate + AMP + (S)-4-Amino-5-oxopentanoate in the cytosol. GlutoPreHeme, encoded by IB49_05115.
- ATP + L-Glutamate + Dihydropteroate + 0.132149 prot_Pseudoprot11 → ADP + Orthophosphate + Dihydrofolate in the cytosol. dihydrofolate synthase (EC 6.3.2.17), encoded by IB49_05065.
- L-Glutamate + 8-Dehydro-3-deoxy-D-manno-octulosonate + 1.18352 prot_AKU26408.1 → 2-Oxoglutarate + 8-Amino-3,8-dideoxy-D-manno-octulosonate in the cytosol. 8-amino-3,8-dideoxy-D-manno-octulosonate:2-oxoglutarate aminotransferase (reversible) (EC 2.6.1.109), encoded by IB49_08005. Included by getKEGGModelForOrganism (using HMMs)
- NAD+ + CoA + 2-Oxoglutarate + 0.218021 prot_AKU27539.1 + 0.0926662 prot_AKU27540.1 + 0.43884 prot_AKU27574.1 → NADH + CO2 + Succinyl-CoA in the cytosol. 2-Oxoglutarate dehydrogenase complex (EC 1.2.4.2, 1.8.1.4, 2.3.1.61), encoded by IB49_15390 and IB49_15580 and IB49_15395. Included by getKEGGModelForOrganism (using HMMs)
- 2-Oxoglutarate + 8-Amino-3,8-dideoxy-D-manno-octulosonate + 1.21178 prot_AKU26408.1 → L-Glutamate + 8-Dehydro-3-deoxy-D-manno-octulosonate in the cytosol. 8-amino-3,8-dideoxy-D-manno-octulosonate:2-oxoglutarate aminotransferase (EC 2.6.1.109), encoded by IB49_08005. Included by getKEGGModelForOrganism (using HMMs)
- L-Glutamate + Acetoacetyl-CoA + 0.471862 prot_AKU27175.1 → 2-Oxoglutarate + 3-Aminobutanoyl-CoA in the cytosol. 3-aminobutanoyl-CoA:2-oxoglutarate aminotransferase (reversible) (EC 2.6.1.111), encoded by IB49_12975. Included by getKEGGModelForOrganism (using HMMs)
- 2-Oxoglutarate + 3-Aminobutanoyl-CoA + 1.08852 prot_AKU27175.1 → L-Glutamate + Acetoacetyl-CoA in the cytosol. 3-aminobutanoyl-CoA:2-oxoglutarate aminotransferase (EC 2.6.1.111), encoded by IB49_12975. Included by getKEGGModelForOrganism (using HMMs)
- NADPH + H+ + Acetoacetyl-CoA + 0.0120508 prot_AKU26653.1 → NADP+ + 3-Hydroxybutanoyl-CoA in the cytosol. (S)-3-Hydroxybutanoyl-CoA:NADP+ oxidoreductase (reversible) (EC 1.1.1.157), encoded by IB49_09530. Included by getKEGGModelForOrganism (using HMMs)
- NADP+ + 3-Hydroxybutanoyl-CoA + 0.156884 prot_AKU26653.1 → NADPH + H+ + Acetoacetyl-CoA in the cytosol. (S)-3-Hydroxybutanoyl-CoA:NADP+ oxidoreductase (EC 1.1.1.157), encoded by IB49_09530. Included by getKEGGModelForOrganism (using HMMs)
- NADPH + H+ + Acetoacetyl-CoA + 0.0281202 prot_AKU27055.1 → NADP+ + 3-Hydroxybutanoyl-CoA in the cytosol. (S)-3-Hydroxybutanoyl-CoA:NADP+ oxidoreductase (reversible) (EC 1.1.1.157), encoded by IB49_12160. Included by getKEGGModelForOrganism (using HMMs)
- NADP+ + 3-Hydroxybutanoyl-CoA + 0.0980494 prot_AKU27055.1 → NADPH + H+ + Acetoacetyl-CoA in the cytosol. (S)-3-Hydroxybutanoyl-CoA:NADP+ oxidoreductase (EC 1.1.1.157), encoded by IB49_12160. Included by getKEGGModelForOrganism (using HMMs)
- 3-Hydroxybutanoyl-CoA + 0.794809 prot_AKU25987.1 → H2O + Crotonoyl-CoA in the cytosol. (reversible) (EC 4.2.1.17), encoded by IB49_05315. Included by getKEGGModelForOrganism (using HMMs)
- H2O + Crotonoyl-CoA + 0.747328 prot_AKU25987.1 → 3-Hydroxybutanoyl-CoA in the cytosol. rxn03874 (EC 4.2.1.17), encoded by IB49_05315. Included by getKEGGModelForOrganism (using HMMs)
- 2-Oxoglutarate + Cys-Gly + 0.352421 prot_AKU27486.1 → H2O + N-(4-Oxoglutaryl)-L-cysteinylglycine in the cytosol. N-(4-oxoglutaryl)-L-cysteinylglycine amidohydrolase (reversible) (EC 3.5.1.128), encoded by IB49_15035. Included by getKEGGModelForOrganism (using HMMs)
- H2O + N-(4-Oxoglutaryl)-L-cysteinylglycine + 0.000814971 prot_AKU27486.1 → 2-Oxoglutarate + Cys-Gly in the cytosol. N-(4-oxoglutaryl)-L-cysteinylglycine amidohydrolase (EC 3.5.1.128), encoded by IB49_15035. Included by getKEGGModelForOrganism (using HMMs)
- L-Alanine + N-Acetylmuramate + 0.259723 prot_AKU26396.1 → H2O + N-Acetylmuramoyl-Ala in the cytosol. N-Acetylmuramoyl-Ala amidohydrolase (reversible) (EC 3.5.1.28), encoded by IB49_07930. Included by getKEGGModelForOrganism (using HMMs)
- H2O + N-Acetylmuramoyl-Ala + 2.4875 prot_AKU26396.1 → L-Alanine + N-Acetylmuramate in the cytosol. N-Acetylmuramoyl-Ala amidohydrolase (EC 3.5.1.28), encoded by IB49_07930. Included by getKEGGModelForOrganism (using HMMs)
- L-Alanine + N-Acetylmuramate + 0.0608204 prot_AKU27514.1 → H2O + N-Acetylmuramoyl-Ala in the cytosol. N-Acetylmuramoyl-Ala amidohydrolase (reversible) (EC 3.5.1.28), encoded by IB49_15195. Included by getKEGGModelForOrganism (using HMMs)
- H2O + N-Acetylmuramoyl-Ala + 0.0310206 prot_AKU27514.1 → L-Alanine + N-Acetylmuramate in the cytosol. N-Acetylmuramoyl-Ala amidohydrolase (EC 3.5.1.28), encoded by IB49_15195. Included by getKEGGModelForOrganism (using HMMs)
- L-Alanine + N-Acetylmuramate + 0.51754 prot_AKU26888.1 → H2O + N-Acetylmuramoyl-Ala in the cytosol. N-Acetylmuramoyl-Ala amidohydrolase (reversible) (EC 3.5.1.28), encoded by IB49_11010. Included by getKEGGModelForOrganism (using HMMs)
- H2O + N-Acetylmuramoyl-Ala + 0.836137 prot_AKU26888.1 → L-Alanine + N-Acetylmuramate in the cytosol. N-Acetylmuramoyl-Ala amidohydrolase (EC 3.5.1.28), encoded by IB49_11010. Included by getKEGGModelForOrganism (using HMMs)
- L-Alanine + N-Acetylmuramate + 0.145968 prot_AKU27080.1 → H2O + N-Acetylmuramoyl-Ala in the cytosol. N-Acetylmuramoyl-Ala amidohydrolase (reversible) (EC 3.5.1.28), encoded by IB49_12310. Included by getKEGGModelForOrganism (using HMMs)
- H2O + N-Acetylmuramoyl-Ala + 0.145994 prot_AKU27080.1 → L-Alanine + N-Acetylmuramate in the cytosol. N-Acetylmuramoyl-Ala amidohydrolase (EC 3.5.1.28), encoded by IB49_12310. Included by getKEGGModelForOrganism (using HMMs)
- L-Alanine + N-Acetylmuramate + 0.276337 prot_AKU26674.1 → H2O + N-Acetylmuramoyl-Ala in the cytosol. N-Acetylmuramoyl-Ala amidohydrolase (reversible) (EC 3.5.1.28), encoded by IB49_09665. Included by getKEGGModelForOrganism (using HMMs)
- H2O + N-Acetylmuramoyl-Ala + 0.120254 prot_AKU26674.1 → L-Alanine + N-Acetylmuramate in the cytosol. N-Acetylmuramoyl-Ala amidohydrolase (EC 3.5.1.28), encoded by IB49_09665. Included by getKEGGModelForOrganism (using HMMs)
- Phosphoenolpyruvate [cytosol] + Mannose_e [extracellular] + 1.07083 prot_AKU25345.1 [cytosol] + 1.03462 prot_AKU27525.1 [cytosol] → Pyruvate [cytosol] + D-Mannose 6-phosphate [cytosol]. Phosphotransferase system Mannose, encoded by IB49_01210 and IB49_15255.
- D-Mannose 6-phosphate + 0.387338 prot_AKU26716.1 → D-Fructose 6-phosphate in the cytosol. mannose-6-phosphate isomerase (EC 5.3.1.8), encoded by IB49_09935.
- NADH + H+ + D-Fructose 6-phosphate + 0.424077 prot_AKU25418.1 → NAD+ + 1-O-phosphonato-D-mannitol in the cytosol. D-mannitol-1-phosphate:NAD+ 5-oxidoreductase (reversible), encoded by IB49_01720.
- NAD+ + 1-O-phosphonato-D-mannitol + 1.29459 prot_AKU25418.1 → NADH + H+ + D-Fructose 6-phosphate in the cytosol. D-mannitol-1-phosphate:NAD+ 5-oxidoreductase, encoded by IB49_01720.
- ADP + D-Fructose 6-phosphate + 0.165979 prot_AKU26468.1 → ATP + D-Fructose in the cytosol. fructokinase (reversible), encoded by IB49_08420.
- ATP + D-Fructose + 0.00101931 prot_AKU26468.1 → ADP + D-Fructose 6-phosphate in the cytosol. fructokinase, encoded by IB49_08420.
- D-Fructose 6-phosphate + 0.08495 prot_AKU26716.1 → D-Mannose 6-phosphate in the cytosol. mannose-6-phosphate isomerase (reversible) (EC 5.3.1.8), encoded by IB49_09935.
- D-Fructose 6-phosphate + D-Erythrose 4-phosphate + 1.64153 prot_AKU26643.1 → D-Glyceraldehyde 3-phosphate + Sedoheptulose 7-phosphate in the cytosol. (reversible), encoded by IB49_09480.
- D-Glyceraldehyde 3-phosphate + Sedoheptulose 7-phosphate + 0.117976 prot_AKU26643.1 → D-Fructose 6-phosphate + D-Erythrose 4-phosphate in the cytosol. Sedoheptulose-7-phosphate:D-glyceraldehyde-3-phosphate, encoded by IB49_09480.
- prot_pool → prot_AKU25346.1 in the cytosol. usage_prot_AKU25346.1, encoded by IB49_01215.
- prot_pool → prot_AKU25361.1 in the cytosol. usage_prot_AKU25361.1, encoded by IB49_01330.
- prot_pool → prot_AKU25364.1 in the cytosol. usage_prot_AKU25364.1, encoded by IB49_01350.
- prot_pool → prot_AKU25365.1 in the cytosol. usage_prot_AKU25365.1, encoded by IB49_01360.
- prot_pool → prot_AKU25366.1 in the cytosol. usage_prot_AKU25366.1, encoded by IB49_01370.
- ATP + (S)-4,5-Dihydroxypentane-2,3-dione + 0.826889 prot_AKU25366.1 → ADP + (4S)-4-Hydroxy-5-phosphooxypentane-2,3-dione in the cytosol. ATP:(S)-4,5-dihydroxypentane-2,3-dione 5-phosphotransferase (EC 2.7.1.189), encoded by IB49_01370. Included by getKEGGModelForOrganism (using HMMs)
- ADP + (4S)-4-Hydroxy-5-phosphooxypentane-2,3-dione + 0.0580056 prot_AKU25366.1 → ATP + (S)-4,5-Dihydroxypentane-2,3-dione in the cytosol. ATP:(S)-4,5-dihydroxypentane-2,3-dione 5-phosphotransferase (reversible) (EC 2.7.1.189), encoded by IB49_01370. Included by getKEGGModelForOrganism (using HMMs)
- ATP + Erythritol + 0.80712 prot_AKU25366.1 → ADP + D-Erythritol 1-phosphate in the cytosol. ATP:erythritol 1-phosphotransferase (EC 2.7.1.215), encoded by IB49_01370. Included by getKEGGModelForOrganism (using HMMs)
- ADP + D-Erythritol 1-phosphate + 0.409931 prot_AKU25366.1 → ATP + Erythritol in the cytosol. ATP:erythritol 1-phosphotransferase (reversible) (EC 2.7.1.215), encoded by IB49_01370. Included by getKEGGModelForOrganism (using HMMs)
- prot_pool → prot_AKU25367.1 in the cytosol. usage_prot_AKU25367.1, encoded by IB49_01375.
- prot_pool → prot_AKU25368.1 in the cytosol. usage_prot_AKU25368.1, encoded by IB49_01380.
- prot_pool → prot_AKU25369.1 in the cytosol. usage_prot_AKU25369.1, encoded by IB49_01385.
- prot_pool → prot_AKU25370.1 in the cytosol. usage_prot_AKU25370.1, encoded by IB49_01390.
- 2 H2O [cytosol] + 2 ATP [cytosol] + Xylose_e [extracellular] + 0.0826342 prot_AKU25370.1 [cytosol] + 0.0776139 prot_AKU25372.1 [cytosol] → 2 ADP [cytosol] + 2 Orthophosphate [cytosol] + 2 H+ [cytosol] + D-Xylose [cytosol]. Xylose_import, encoded by IB49_01410 and IB49_01390.
- prot_pool → prot_AKU25372.1 in the cytosol. usage_prot_AKU25372.1, encoded by IB49_01410.
- prot_pool → prot_AKU25376.1 in the cytosol. usage_prot_AKU25376.1, encoded by IB49_01445.
- prot_pool → prot_AKU25377.1 in the cytosol. usage_prot_AKU25377.1, encoded by IB49_01455.
- prot_pool → prot_AKU25380.1 in the cytosol. usage_prot_AKU25380.1, encoded by IB49_01480.
- prot_pool → prot_AKU25388.1 in the cytosol. usage_prot_AKU25388.1, encoded by IB49_01525.
- prot_pool → prot_AKU25389.1 in the cytosol. usage_prot_AKU25389.1, encoded by IB49_01530.
- prot_pool → prot_AKU25390.1 in the cytosol. usage_prot_AKU25390.1, encoded by IB49_01535.
- prot_pool → prot_AKU25403.1 in the cytosol. usage_prot_AKU25403.1, encoded by IB49_01615.
- prot_pool → prot_AKU25407.1 in the cytosol. usage_prot_AKU25407.1, encoded by IB49_01635.
- prot_pool → prot_AKU25408.1 in the cytosol. usage_prot_AKU25408.1, encoded by IB49_01640.
- prot_pool → prot_AKU25409.1 in the cytosol. usage_prot_AKU25409.1, encoded by IB49_01645.
- prot_pool → prot_AKU25410.1 in the cytosol. usage_prot_AKU25410.1, encoded by IB49_01650.
- prot_pool → prot_AKU25418.1 in the cytosol. usage_prot_AKU25418.1, encoded by IB49_01720.
- prot_pool → prot_AKU25419.1 in the cytosol. usage_prot_AKU25419.1, encoded by IB49_01725.
- Phosphoenolpyruvate [cytosol] + Mannitol [extracellular] + 0.0602785 prot_AKU25419.1 [cytosol] + 0.200028 prot_AKU25421.1 [cytosol] → Pyruvate [cytosol] + 1-O-phosphonato-D-mannitol [cytosol]. Mannitol import PTS, encoded by IB49_01725 and IB49_01740.
- prot_pool → prot_AKU25421.1 in the cytosol. usage_prot_AKU25421.1, encoded by IB49_01740.
- prot_pool → prot_AKU25424.1 in the cytosol. usage_prot_AKU25424.1, encoded by IB49_01755.
- prot_pool → prot_AKU25426.1 in the cytosol. usage_prot_AKU25426.1, encoded by IB49_01765.
- prot_pool → prot_AKU25428.1 in the cytosol. usage_prot_AKU25428.1, encoded by IB49_01780.
- prot_pool → prot_AKU25430.1 in the cytosol. usage_prot_AKU25430.1, encoded by IB49_01790.
- Phosphoenolpyruvate [cytosol] + Sucrose [extracellular] + 0.60288 prot_AKU25430.1 [cytosol] → Pyruvate [cytosol] + Sucrose 6-phosphate [cytosol]. PTS_Suc, encoded by IB49_01790.
- prot_pool → prot_AKU25431.1 in the cytosol. usage_prot_AKU25431.1, encoded by IB49_01795.
- prot_pool → prot_AKU25442.1 in the cytosol. usage_prot_AKU25442.1, encoded by IB49_01860.
- prot_pool → prot_AKU25445.1 in the cytosol. usage_prot_AKU25445.1, encoded by IB49_01875.
- prot_pool → prot_AKU25456.1 in the cytosol. usage_prot_AKU25456.1, encoded by IB49_01970.
- 2 H2O [cytosol] + 2 ATP [cytosol] + sn-Glycerol 3-phosphate_e [extracellular] + 0.110966 prot_AKU25456.1 [cytosol] + 0.0791257 prot_AKU25458.1 [cytosol] + 0.0939005 prot_AKU25459.1 [cytosol] → 2 ADP [cytosol] + 2 Orthophosphate [cytosol] + 2 H+ [cytosol] + sn-Glycerol 3-phosphate [cytosol]. Glycerol3P_import, encoded by IB49_01970 and IB49_01980 and IB49_01985.
- 1.93 sn-Glycerol 3-phosphate + 2.78 Hexadecanoic acid + 1.02 ocdca + 0.06 Myristic acid → 3.86 H2O + 1.272 Cellmembrane in the cytosol. Cell membrane pseudoreaction, no gene assigned.
- prot_pool → prot_AKU25458.1 in the cytosol. usage_prot_AKU25458.1, encoded by IB49_01980.
- prot_pool → prot_AKU25459.1 in the cytosol. usage_prot_AKU25459.1, encoded by IB49_01985.
- prot_pool → prot_AKU25466.1 in the cytosol. usage_prot_AKU25466.1, encoded by IB49_02040.
- prot_pool → prot_AKU25467.1 in the cytosol. usage_prot_AKU25467.1, encoded by IB49_02045.
- prot_pool → prot_AKU25468.1 in the cytosol. usage_prot_AKU25468.1, encoded by IB49_02050.
- prot_pool → prot_AKU25472.1 in the cytosol. usage_prot_AKU25472.1, encoded by IB49_02075.
- prot_pool → prot_AKU25473.1 in the cytosol. usage_prot_AKU25473.1, encoded by IB49_02095.
- prot_pool → prot_AKU25487.1 in the cytosol. usage_prot_AKU25487.1, encoded by IB49_02190.
- prot_pool → prot_AKU25488.1 in the cytosol. usage_prot_AKU25488.1, encoded by IB49_02195.
- prot_pool → prot_AKU25489.1 in the cytosol. usage_prot_AKU25489.1, encoded by IB49_02200.
- NADP+ + D-Glucose 6-phosphate + 0.035601 prot_AKU25489.1 → NADPH + H+ + D-Glucono-1,5-lactone 6-phosphate in the cytosol. D-glucose-6-phosphate:NADP+ 1-oxidoreductase (EC 1.1.1.49, 1.1.1.363), encoded by IB49_02200. Included by getKEGGModelForOrganism (using HMMs)
- prot_pool → prot_AKU25490.1 in the cytosol. usage_prot_AKU25490.1, encoded by IB49_02205.
- prot_pool → prot_AKU25495.1 in the cytosol. usage_prot_AKU25495.1, encoded by IB49_02235.
- prot_pool → prot_AKU25496.1 in the cytosol. usage_prot_AKU25496.1, encoded by IB49_02240.
- prot_pool → prot_AKU25497.1 in the cytosol. usage_prot_AKU25497.1, encoded by IB49_02250.
- prot_pool → prot_AKU25504.1 in the cytosol. usage_prot_AKU25504.1, encoded by IB49_02295.
- prot_pool → prot_AKU25508.1 in the cytosol. usage_prot_AKU25508.1, encoded by IB49_02335.
- prot_pool → prot_AKU25512.1 in the cytosol. usage_prot_AKU25512.1, encoded by IB49_02360.
- prot_pool → prot_AKU25528.1 in the cytosol. usage_prot_AKU25528.1, encoded by IB49_02500.
- prot_pool → prot_AKU25529.1 in the cytosol. usage_prot_AKU25529.1, encoded by IB49_02510.
- prot_pool → prot_AKU25531.1 in the cytosol. usage_prot_AKU25531.1, encoded by IB49_02535.
- prot_pool → prot_AKU25544.1 in the cytosol. usage_prot_AKU25544.1, encoded by IB49_02630.
- prot_pool → prot_AKU25546.1 in the cytosol. usage_prot_AKU25546.1, encoded by IB49_02650.
- prot_pool → prot_AKU25547.1 in the cytosol. usage_prot_AKU25547.1, encoded by IB49_02655.
- prot_pool → prot_AKU25548.1 in the cytosol. usage_prot_AKU25548.1, encoded by IB49_02660.
- prot_pool → prot_AKU25549.1 in the cytosol. usage_prot_AKU25549.1, encoded by IB49_02665.
- prot_pool → prot_AKU25552.1 in the cytosol. usage_prot_AKU25552.1, encoded by IB49_02685.
- prot_pool → prot_AKU25553.1 in the cytosol. usage_prot_AKU25553.1, encoded by IB49_02690.
- prot_pool → prot_AKU25557.1 in the cytosol. usage_prot_AKU25557.1, encoded by IB49_02755.
- prot_pool → prot_AKU25558.1 in the cytosol. usage_prot_AKU25558.1, encoded by IB49_02760.
- prot_pool → prot_AKU25559.1 in the cytosol. usage_prot_AKU25559.1, encoded by IB49_02770.
- prot_pool → prot_AKU25560.1 in the cytosol. usage_prot_AKU25560.1, encoded by IB49_02775.
- prot_pool → prot_AKU25561.1 in the cytosol. usage_prot_AKU25561.1, encoded by IB49_02785.
- prot_pool → prot_AKU25562.1 in the cytosol. usage_prot_AKU25562.1, encoded by IB49_02790.
- prot_pool → prot_AKU25563.1 in the cytosol. usage_prot_AKU25563.1, encoded by IB49_02800.
- prot_pool → prot_AKU25564.1 in the cytosol. usage_prot_AKU25564.1, encoded by IB49_02805.
- prot_pool → prot_AKU25565.1 in the cytosol. usage_prot_AKU25565.1, encoded by IB49_02810.
- prot_pool → prot_AKU25567.1 in the cytosol. usage_prot_AKU25567.1, encoded by IB49_02820.
- prot_pool → prot_AKU25568.1 in the cytosol. usage_prot_AKU25568.1, encoded by IB49_02825.
- Isopentenyl diphosphate + all-trans-Octaprenyl diphosphate + 2.02018 prot_AKU25568.1 → Diphosphate + all-trans-Nonaprenyl diphosphate in the cytosol. (E)-octaprenyl-diphosphate:isopentenyl-diphosphate octaprenyltranstransferase (EC 2.5.1.84, 2.5.1.85), encoded by IB49_02825. Included by getKEGGModelForOrganism (using HMMs)
- prot_pool → prot_AKU25569.1 in the cytosol. usage_prot_AKU25569.1, encoded by IB49_02830.
- prot_pool → prot_AKU25570.1 in the cytosol. usage_prot_AKU25570.1, encoded by IB49_02835.
- prot_pool → prot_AKU25572.1 in the cytosol. usage_prot_AKU25572.1, encoded by IB49_02845.
- 2,5-Diamino-6-(5-triphosphoryl-3,4-trihydroxy-2-oxopentyl)-amino-4-oxopyrimidine + 0.00304568 prot_AKU25572.1 → H2O + 7,8-Dihydroneopterin 3-triphosphate in the cytosol. 2-amino-4-hydroxy-6-(erythro-1,2,3-trihydroxypropyl) dihydropteridine triphosphate hydrolase (EC 3.5.4.16), encoded by IB49_02845.
- 3 H2O + 7,8-Dihydroneopterin 3-triphosphate + 0.013514 prot_AKU26001.1 → 3 Orthophosphate + 7,8-Dihydroneopterin in the cytosol. alkaline phosphatase (EC 3.1.3.1), encoded by IB49_05390.
- 2,5-Diaminopyrimidine nucleoside triphosphate + 0.0841747 prot_AKU25572.1 → 2,5-Diamino-6-(5-triphosphoryl-3,4-trihydroxy-2-oxopentyl)-amino-4-oxopyrimidine in the cytosol. 2,5-diaminopyrimidine nucleoside triphosphate mutase (EC 3.5.4.16), encoded by IB49_02845.
- 2,5-Diamino-6-(5-triphosphoryl-3,4-trihydroxy-2-oxopentyl)-amino-4-oxopyrimidine + 0.110289 prot_AKU25572.1 → 2,5-Diaminopyrimidine nucleoside triphosphate in the cytosol. 2,5-diaminopyrimidine nucleoside triphosphate mutase (reversible) (EC 3.5.4.16), encoded by IB49_02845.
- prot_pool → prot_AKU25576.1 in the cytosol. usage_prot_AKU25576.1, encoded by IB49_02870.
- prot_pool → prot_AKU25583.1 in the cytosol. usage_prot_AKU25583.1, encoded by IB49_02910.
- prot_pool → prot_AKU25586.1 in the cytosol. usage_prot_AKU25586.1, encoded by IB49_02950.
- prot_pool → prot_AKU25587.1 in the cytosol. usage_prot_AKU25587.1, encoded by IB49_02960.
- prot_pool → prot_AKU25597.1 in the cytosol. usage_prot_AKU25597.1, encoded by IB49_03015.
- H2O + Diphosphate + 0.00353928 prot_AKU25597.1 → 2 Orthophosphate + H+ in the cytosol. Pyrophosphate phosphohydrolase, encoded by IB49_03015.
- H2O + Triphosphate + 0.446599 prot_AKU25597.1 → Orthophosphate + Diphosphate in the cytosol. Triphosphate phosphohydrolase, encoded by IB49_03015.
- prot_pool → prot_AKU25598.1 in the cytosol. usage_prot_AKU25598.1, encoded by IB49_03020.
- prot_pool → prot_AKU25599.1 in the cytosol. usage_prot_AKU25599.1, encoded by IB49_03025.
- prot_pool → prot_AKU25604.1 in the cytosol. usage_prot_AKU25604.1, encoded by IB49_03055.
- prot_pool → prot_AKU25606.1 in the cytosol. usage_prot_AKU25606.1, encoded by IB49_03065.
- prot_pool → prot_AKU25607.1 in the cytosol. usage_prot_AKU25607.1, encoded by IB49_03070.
- N1-(5-Phospho-alpha-D-ribosyl)-5,6-dimethylbenzimidazole + Adenosine-GDP-cobinamide + 0.0676768 prot_AKU25607.1 → H+ + GMP + Adenosylcobalamin 5'-phosphate in the cytosol. adenosylcobinamide-GDP:alpha-ribazole adenosylcobinamide-phosphotransferase (EC 2.7.8.26), encoded by IB49_03070. Included by getKEGGModelForOrganism (using HMMs)
- H+ + GMP + Adenosylcobalamin 5'-phosphate + 0.18409 prot_AKU25607.1 → N1-(5-Phospho-alpha-D-ribosyl)-5,6-dimethylbenzimidazole + Adenosine-GDP-cobinamide in the cytosol. adenosylcobinamide-GDP:alpha-ribazole adenosylcobinamide-phosphotransferase (reversible) (EC 2.7.8.26), encoded by IB49_03070. Included by getKEGGModelForOrganism (using HMMs)
- prot_pool → prot_AKU25609.1 in the cytosol. usage_prot_AKU25609.1, encoded by IB49_03080.
- prot_pool → prot_AKU25610.1 in the cytosol. usage_prot_AKU25610.1, encoded by IB49_03085.
- prot_pool → prot_AKU25617.1 in the cytosol. usage_prot_AKU25617.1, encoded by IB49_03125.
- prot_pool → prot_AKU25622.1 in the cytosol. usage_prot_AKU25622.1, encoded by IB49_03165.
- prot_pool → prot_AKU25623.1 in the cytosol. usage_prot_AKU25623.1, encoded by IB49_03170.
- prot_pool → prot_AKU25634.1 in the cytosol. usage_prot_AKU25634.1, encoded by IB49_03260.
- prot_pool → prot_AKU25635.1 in the cytosol. usage_prot_AKU25635.1, encoded by IB49_03265.
- prot_pool → prot_AKU25636.1 in the cytosol. usage_prot_AKU25636.1, encoded by IB49_03270.
- prot_pool → prot_AKU25637.1 in the cytosol. usage_prot_AKU25637.1, encoded by IB49_03275.
- prot_pool → prot_AKU25641.1 in the cytosol. usage_prot_AKU25641.1, encoded by IB49_03300.
- prot_pool → prot_AKU25653.1 in the cytosol. usage_prot_AKU25653.1, encoded by IB49_03360.
- prot_pool → prot_AKU25654.1 in the cytosol. usage_prot_AKU25654.1, encoded by IB49_03365.
- prot_pool → prot_AKU25655.1 in the cytosol. usage_prot_AKU25655.1, encoded by IB49_03370.
- prot_pool → prot_AKU25659.1 in the cytosol. usage_prot_AKU25659.1, encoded by IB49_03400.
- prot_pool → prot_AKU25668.1 in the cytosol. usage_prot_AKU25668.1, encoded by IB49_03455.
- prot_pool → prot_AKU25669.1 in the cytosol. usage_prot_AKU25669.1, encoded by IB49_03465.
- prot_pool → prot_AKU25671.1 in the cytosol. usage_prot_AKU25671.1, encoded by IB49_03475.
- NADP+ + D-Glucose 6-phosphate + 0.00524131 prot_AKU25671.1 → NADPH + H+ + D-Glucono-1,5-lactone 6-phosphate in the cytosol. D-glucose-6-phosphate:NADP+ 1-oxidoreductase (EC 1.1.1.49, 1.1.1.363), encoded by IB49_03475. Included by getKEGGModelForOrganism (using HMMs)
- prot_pool → prot_AKU25675.1 in the cytosol. usage_prot_AKU25675.1, encoded by IB49_03505.
- prot_pool → prot_AKU25680.1 in the cytosol. usage_prot_AKU25680.1, encoded by IB49_03530.
- prot_pool → prot_AKU25681.1 in the cytosol. usage_prot_AKU25681.1, encoded by IB49_03535.
- prot_pool → prot_AKU25690.1 in the cytosol. usage_prot_AKU25690.1, encoded by IB49_03630.
- prot_pool → prot_AKU25691.1 in the cytosol. usage_prot_AKU25691.1, encoded by IB49_03635.
- prot_pool → prot_AKU25698.1 in the cytosol. usage_prot_AKU25698.1, encoded by IB49_03675.
- prot_pool → prot_AKU25699.1 in the cytosol. usage_prot_AKU25699.1, encoded by IB49_03680.